One subsystem of EMBL GEMs Bacillus cytotoxicus NVH 391 98, a genome-scale metabolic model of Bacillus cytotoxicus NVH 391 98: 23 reactions and 20 genes.
The model file names no subsystems; reactions are grouped by the subsystem or pathway that their identifiers have in BiGG, VMH, KEGG or MetaCyc, so a group may be only a fragment of its pathway.

- Acetyl-CoA + H2O + 2,3,4,5-Tetrahydrodipicolinate → Coenzyme A + N Acetyl L 2 amino 6 oxopimelate in the cytosol. Tetrahydrodipicolinate acetyltransferase (EC 2.3.1.-, 2.3.1.89), encoded by WP_012095140.1.
- L-Glutamate + N Acetyl L 2 amino 6 oxopimelate → 2-Oxoglutarate + N6 Acetyl LL 2 6 diaminopimelate in the cytosol. Acetyl L L diaminopimelate aminotransferase, encoded by WP_012095169.1.
- H2O + N6 Acetyl LL 2 6 diaminopimelate ⇌ LL-2,6-Diaminoheptanedioate + Acetate in the cytosol. N6 acetyl LL 2 6 diaminoheptanedioate amidohydrolase, encoded by WP_012095139.1.
- 2-Oxoglutarate + L Ornithine → L-Glutamate + L-Glutamate 5-semialdehyde in the cytosol. Ornithine transaminase (EC 2.6.1.13), encoded by WP_011983958.1.
- L-Glutamate + 3-(Imidazol-4-yl)-2-oxopropyl phosphate → 2-Oxoglutarate + H+ + L-Histidinol phosphate in the cytosol. Histidinol phosphate transaminase (EC 2.6.1.9), encoded by WP_011984314.1.
- N2-Acetyl-L-ornithine + L-Glutamate ⇌ N-Acetyl-L-glutamate + L Ornithine in the cytosol. Ornithine transacetylase (EC 2.3.1.35), encoded by WP_012095288.1.
- Carbamoyl phosphate + L Ornithine ⇌ L-Citrulline + H+ + Phosphate in the cytosol. Ornithine carbamoyltransferase (EC 2.1.3.3), encoded by WP_012095284.1.
- L-Arginine + H2O → Urea + L Ornithine in the cytosol. Arginase (EC 3.5.3.1), encoded by WP_011983282.1.
- (R)-2,3-Dihydroxy-3-methylpentanoate → H2O + R 2 Oxo 3 methylpentanoate in the cytosol. Dihydroxy acid dehydratase  2 3 dihydroxy 3 methylpentanoate, encoded by WP_012093939.1.
- H2O + L-Isoleucine + Nicotinamide adenine dinucleotide ⇌ H+ + Nicotinamide adenine dinucleotide - reduced + Ammonium + R 2 Oxo 3 methylpentanoate in the cytosol. Isoleucine dehydrogenase (EC 1.4.1.20, 1.4.1.9), encoded by WP_012095319.1.
- 2,3-diketo-5-methylthio-1-phosphopentane ⇌ H+ + 2 hydroxy 3 keto 5 methylthiopentenyl 1 phosphate in the cytosol. 2 3 diketo 5 methylthiopentyl 1 phosphate enolase (EC 3.1.3.77, 5.3.2.5), encoded by WP_012095193.1.
- H2O + 2 hydroxy 3 keto 5 methylthiopentenyl 1 phosphate → H+ + Phosphate + 1 2 dihydroxy 3 keto 5 methylthiopentene in the cytosol. 2 hydroxy 3 keto 5 methylthiopentenyl 1 phosphate phophatase, encoded by WP_012095194.1.
- Nicotinamide adenine dinucleotide + 3-Hydroxy-2-methylpropanoate → H+ + Nicotinamide adenine dinucleotide - reduced + 2R 2 Methyl 3 oxopropanoate in the cytosol. 3 hydroxyisobutyrate dehydrogenase, no gene assigned.
- H2O + 4-Imidazolone-5-propanoate → N-Formimidoyl-L-glutamate in the cytosol. Imidazolonepropionase (EC 3.5.2, 3.5.2.7), encoded by WP_012094752.1.
- H2O + N-Formimidoyl-L-glutamate → L-Glutamate + Formamide in the cytosol. Formimidoylglutamase (EC 3.5.3.8), encoded by WP_012094751.1.
- Coenzyme A + Nicotinamide adenine dinucleotide + S Methylmalonate semialdehyde → CO2 + Nicotinamide adenine dinucleotide - reduced + Propanoyl-CoA in the cytosol. Methylmalonate semialdehyde dehydrogenase  acylating, encoded by WP_012094220.1.
- H+ + H2O + 1-(5-Phosphoribosyl)-AMP → 1-(5-Phosphoribosyl)-5-[(5-phosphoribosylamino)methylideneamino]imidazole-4-carboxamide in the cytosol. Phosphoribosyl AMP cyclohydrolase (EC 3.5.4.19), encoded by WP_011984212.1.
- L-Cysteate → CO2 + Taurine in the cytosol. Sulfinoalanine decarboxylase (EC 4.1.1.15, 4.1.1.29), no gene assigned.
- O-Succinyl-L-homoserine + Methanethiol → H+ + L-Methionine + Succinate in the cytosol. O succinylhomoserine lyase  methanethiol (EC 4.2.99.9), encoded by WP_012095449.1.
- Hydrogen peroxide + L-Methionine → H2O + L Methionine S oxide in the cytosol. L methionine S oxide reductase  H2O2, encoded by WP_012093936.1.
- Reduced thioredoxin + L Methionine S oxide → H2O + L-Methionine + Oxidized thioredoxin in the cytosol. L methionine S oxide reductase  trdrd (EC 1.8.4.13, 1.8.4.14), encoded by WP_012093936.1.
- L-Cysteine + H2O → H+ + Hydrogen sulfide + Ammonium + Pyruvate in the cytosol. Tryptophanase  L cysteine (EC 4.4.1.1, 4.4.1.28, 4.4.1.8), encoded by WP_012095545.1.
- L-Aspartate + 2-keto-4-methylthiobutyrate → L-Methionine + Oxaloacetate in the cytosol. 2 keto 4 methylthiobutyrate transamination, encoded by WP_012095192.1.

Subsystem: Amino acids and related molecules